Pathway: Phenylalanine metabolism - Cupriavidus sp. P-10
KEGG pathway cupp00360
Organism: Cupriavidus sp. P-10 (Prokaryotes > Bacteria > Betaproteobacteria > Cupriavidus)
Derived from the reference map by orthology, which does not show that the pathway is active here.
Only part of this genome's gene assignments is listed here.
Class: Metabolism > Amino acid metabolism

## Reactions
* trans-Cinnamate => cis-3-(3-Carboxyethenyl)-3,5-cyclohexadiene-1,2-diol. trans-Cinnamate + Oxygen + NADH + H+ <=> cis-3-(3-Carboxyethenyl)-3,5-cyclohexadiene-1,2-diol + NAD+ (R06783, EC 1.14.12.19). Catalysed by 3-phenylpropionate/trans-cinnamate dioxygenase ferredoxin reductase component: CTP10_R58150.
* 4-Hydroxy-2-oxopentanoate => Acetaldehyde. Acetaldehyde + Pyruvate <=> 4-Hydroxy-2-oxopentanoate (R00750, EC 4.1.3.39). Catalysed by 4-hydroxy 2-oxovalerate aldolase: dmpG (CTP10_R37520), dmpG (CTP10_R38000), dmpG (CTP10_R70480).
* Acetaldehyde <=> Acetyl-CoA. Acetaldehyde + CoA + NAD+ <=> Acetyl-CoA + NADH + H+ (R00228, EC 1.2.1.10). Catalysed by acetaldehyde dehydrogenase: CTP10_R37990.
* Phenylacetic acid => Phenylacetyl-CoA. ATP + Phenylacetic acid + CoA <=> AMP + Diphosphate + Phenylacetyl-CoA (R02539, EC 6.2.1.30). Catalysed by phenylacetate-CoA ligase: paaF (CTP10_R29680), paaF (CTP10_R54310).
* Phenylacetyl-CoA => 2-(1,2-Epoxy-1,2-dihydrophenyl)acetyl-CoA. Phenylacetyl-CoA + Oxygen + NADPH + H+ <=> 2-(1,2-Epoxy-1,2-dihydrophenyl)acetyl-CoA + H2O + NADP+ (R09838, EC 1.14.13.149). Catalysed by ring-1,2-phenylacetyl-CoA epoxidase subunit PaaA: paaA (CTP10_R31960), paaA (CTP10_R54370); ring-1,2-phenylacetyl-CoA epoxidase subunit PaaB: paaB (CTP10_R31970), paaB (CTP10_R54360); ring-1,2-phenylacetyl-CoA epoxidase subunit PaaC: paaC (CTP10_R31980), paaC (CTP10_R54350); ring-1,2-phenylacetyl-CoA epoxidase subunit PaaD: paaJ (CTP10_R31990), paaJ (CTP10_R54340); ring-1,2-phenylacetyl-CoA epoxidase subunit PaaE: paaK (CTP10_R32000), paaK (CTP10_R54330).
* Phenylpropanoate => cis-3-(Carboxy-ethyl)-3,5-cyclo-hexadiene-1,2-diol. Phenylpropanoate + Oxygen + NADH + H+ <=> cis-3-(Carboxy-ethyl)-3,5-cyclo-hexadiene-1,2-diol + NAD+ (R06782, EC 1.14.12.19). Catalysed by 3-phenylpropionate/trans-cinnamate dioxygenase ferredoxin reductase component: CTP10_R58150.
* Phenylacetyl-CoA => Phenylacetic acid. Phenylacetyl-CoA + H2O <=> Phenylacetic acid + CoA (R09840, EC 3.1.2.-). Catalysed by acyl-CoA thioesterase: paaI (CTP10_R29670).
* L-Phenylalanine => 2-Phenylacetamide. L-Phenylalanine + Oxygen <=> 2-Phenylacetamide + CO2 (R00698, EC 1.11.1.21). Catalysed by catalase-peroxidase: katG (CTP10_R24360).

## Modules complete in this genome
* Trans-cinnamate degradation, trans-cinnamate => acetyl-CoA (M00545)
